AGORA2 Escherichia coli 900105 10e: Vitamin B2 metabolism
Organism: Escherichia coli 900105 10e
16 reactions and 19 genes.

reaction | equation | compartment | EC | gene rule | PMID
3,4-Dihydroxy-2-butanone-4-phosphate synthase | D-ribulose 5-phosphate(2-) → 3,4-dihydroxy-2-butanone 4-phosphate + Formate + H+ | cytosol | 4.1.99.12 | 869695.4.2607_6.peg | -
riboflavin synthase | 4-(1-D-Ribitylamino)-5-aminouracil + 3,4-dihydroxy-2-butanone 4-phosphate → 6,7-Dimethyl-8-(1-D-ribityl)lumazine + 2 H2O + phosphate | cytosol | 2.5.1.9 | 869695.4.5064_8.peg | -
riboflavin synthase | 2 6,7-Dimethyl-8-(1-D-ribityl)lumazine → 4-(1-D-Ribitylamino)-5-aminouracil + Riboflavin | cytosol | 2.5.1.9 | 869695.4.4501_10.peg | -
CTP:riboflavin 5-phosphotransferase | CTP + Riboflavin ⇌ CDP + FMN + H+ | cytosol | - | WP_001297158.1 | -
Acid Phosphatase (FMN) | FMN + H2O → phosphate + Riboflavin | cytosol | 3.1.3.2 | WP_000985541.1 | -
Riboflavin Kinase | ATP + Riboflavin → ADP + FMN + H+ | cytosol | 2.7.1.26 | 869695.4.1098_17_19.peg | -
FMN Adenylyltransferase | ATP + FMN + H+ → FAD + Diphosphate | cytosol | 2.7.7.2 | 869695.4.1098_17_19.peg | -
FMN reductase | FMN + H+ + NADH → Reduced FMN + NAD+ | cytosol | 1.5.1.29 | EC900105_RS22265 or WP_001028095.1 | -
diaminohydroxyphosphoribosylaminopryrimidine deaminase (25drapp) | 2,5-Diamino-6-(ribosylamino)-4-(3H)-pyrimidinone 5-phosphate + H2O + H+ → 5-Amino-6-(5-phosphoribosylamino)uracil + Ammonium | cytosol | 3.5.4.26 | 869695.4.5063_2_5.peg | -
5-amino-6-(5-phosphoribosylamino)uracil reductase | 5-Amino-6-(5-phosphoribosylamino)uracil + H+ + NADPH → 5-Amino-6-(5-phosphoribitylamino)uracil + NADP+ | cytosol | 1.1.1.193 | 869695.4.5063_2_5.peg | -
pyrimidine phosphatase | 5-Amino-6-(5-phosphoribitylamino)uracil + H2O → 4-(1-D-Ribitylamino)-5-aminouracil + phosphate | cytosol | 3.1.3.- | - | -
Ferroxidase | 4 Fe2+ + 4 H+ + O2 → 4 Fe3+ + 2 H2O | cytosol | 1.16.3.1 | EC900105_RS22885 | -
GTP cyclohydrolase II | GTP + 3 H2O → 2,5-Diamino-6-hydroxy-4-(5-phosphoribosylamino)-pyrimidine + Formate + 2 H+ + Diphosphate | cytosol | 3.5.4.25 | 869695.4.3415.peg | -
diaminohydroxyphosphoribosylaminopyrimidine deaminase | 2,5-Diamino-6-hydroxy-4-(5-phosphoribosylamino)-pyrimidine + H2O + H+ → 5-Amino-6-(5-phosphoribosylamino)uracil + Ammonium | cytosol | 3.5.4.26 | (EC900105_RS03330 and EC900105_RS03330) or (EC900105_RS13255 or WP_001295158.1) | -
GTP diphosphokinase | ATP + GTP → AMP + Guanosine 3-diphosphate 5-triphosphate + H+ | cytosol | 2.7.6.5 | EC900105_RS12710 or EC900105_RS18145 or WP_000226815.1 | -
5-Nucleotidase (dTMP) | H2O + NMN → phosphate + N-Ribosylnicotinamide | cytosol | 3.1.3.35, 3.1.3.5, 3.1.3.89 | EC900105_RS02995 or EC900105_RS19300 | -